One subsystem of AGORA 1.03 Enterococcus cecorum DSM 20682 = ATCC 43198, a genome-scale metabolic model of Enterococcus cecorum DSM 20682 = ATCC 43198: 6 reactions and 6 genes.

1. thiazole phosphate synthesis
   ATP + L-cysteine + 1-deoxy-D-xylulose 5-phosphate + L-tyrosine → 4-Hydroxy-benzyl alcohol + 4-Methyl-5-(2-phosphoethyl)-thiazole + L-alanine + AMP + CO2 + H2O + H+ + Diphosphate  (cytosol)
   Genes: unknown genes and (g.29600.CDS.52 or g.29600.CDS.1467) and unknown gene

2. Thiamin Pyrophosphokinase (Ec 2.7.6.2)
   ATP + Thiamin → AMP + H+ + Thiamine diphosphate  (cytosol)
   Genes: g.29600.CDS.72

3. thiaminase, EC 3.5.99.2
   H2O + Thiamin → 4-Amino-5-hydroxymethyl-2-methylpyrimidine + 4-Methyl-5-(2-hydroxyethyl)-thiazole + H+  (cytosol)
   Genes: g.29600.CDS.949

4. hydroxymethylpyrimidine kinase (ATP), EC 2.7.1.49
   4-Amino-5-hydroxymethyl-2-methylpyrimidine + ATP → 4-Amino-2-methyl-5-phosphomethylpyrimidine + ADP + H+  (cytosol)
   Genes: 1121864.3.peg.1464

5. phosphomethylpyrimidine kinase, EC 2.7.4.7
   4-Amino-2-methyl-5-phosphomethylpyrimidine + ATP → 2-Methyl-4-amino-5-hydroxymethylpyrimidine diphosphate + ADP  (cytosol)
   Genes: 1121864.3.peg.1464

6. thiamine-phosphate kinase, EC 2.7.4.16
   ATP + Thiamin monophosphate → ADP + Thiamine diphosphate  (cytosol)
   Genes: g.29600.CDS.1262

Genes: 1121864.3.peg.1464, g.29600.CDS.52, g.29600.CDS.1467, g.29600.CDS.72, g.29600.CDS.949, g.29600.CDS.1262

Subsystem: Thiamine metabolism